A KEGG organism pathway
Organism: Bacillus sp. LM 4-2 (Prokaryotes > Bacteria > Bacilli > Bacillus)
Derived from the reference map by orthology, which does not show that the pathway is active here.

Reaction sequence 1:
Step 1: Nitrate <=> Nitrite. Nitrite + Acceptor + H2O <=> Nitrate + Reduced acceptor (R00798, EC 1.7.99.-). Catalysed by nitrate reductase / nitrite oxidoreductase, alpha subunit: BsLM_3756; nitrate reductase / nitrite oxidoreductase, beta subunit: BsLM_3755; assimilatory nitrate reductase catalytic subunit: BsLM_0344; nitrate reductase gamma subunit: BsLM_3753.
Step 2: Nitrite => Ammonia. Ammonia + 3 NAD+ + 2 H2O <=> Nitrite + 3 NADH + 3 H+ (R00787, EC 1.7.1.4). Catalysed by nitrite reductase [NAD(P)H] small subunit: BsLM_0342; nitrite reductase [NAD(P)H] large subunit: BsLM_0343, BsLM_0345. Alternatively: Ammonia + 3 NADP+ + 2 H2O <=> Nitrite + 3 NADPH + 3 H+ (R00789, EC 1.7.1.4). Catalysed by nitrite reductase [NAD(P)H] small subunit: BsLM_0342; nitrite reductase [NAD(P)H] large subunit: BsLM_0343, BsLM_0345.

Further reactions:
Nitrate => Nitrite. Nitrate + Hydroquinone <=> Nitrite + Quinone + H2O (R09497, EC 1.7.5.1). Catalysed by nitrate reductase / nitrite oxidoreductase, alpha subunit: BsLM_3756; nitrate reductase / nitrite oxidoreductase, beta subunit: BsLM_3755; nitrate reductase gamma subunit: BsLM_3753.
Ammonia => L-Glutamine. ATP + L-Glutamate + Ammonia <=> ADP + Orthophosphate + L-Glutamine (R00253, EC 6.3.1.2). Catalysed by glutamine synthetase: BsLM_1846.
L-Glutamate <=> Ammonia. L-Glutamate + NAD+ + H2O <=> 2-Oxoglutarate + Ammonia + NADH + H+ (R00243, EC 1.4.1.2). Catalysed by glutamate dehydrogenase: BsLM_3811, BsLM_2242.
L-Glutamate <=> Ammonia. L-Glutamate + NADP+ + H2O <=> 2-Oxoglutarate + Ammonia + NADPH + H+ (R00248, EC 1.4.1.13). Catalysed by glutamate synthase (NADPH) large chain: BsLM_1957; glutamate synthase (NADPH) small chain: BsLM_1956.
L-Glutamine => L-Glutamate. 2 L-Glutamate + NADP+ <=> L-Glutamine + 2-Oxoglutarate + NADPH + H+ (R00114, EC 1.4.1.13). Catalysed by glutamate synthase (NADPH) large chain: BsLM_1957; glutamate synthase (NADPH) small chain: BsLM_1956.
CO2 => HCO3-. HCO3- + H+ <=> CO2 + H2O (R10092, EC 4.2.1.1). Catalysed by carbonic anhydrase: BsLM_3055, BsLM_3473.
2-Nitropropane => Nitrite. Ethylnitronate + Oxygen + Reduced FMN <=> Acetaldehyde + Nitrite + FMN + H2O (R00025, EC 1.13.12.16). Catalysed by nitronate monooxygenase: BsLM_2630.

Other genes on the map:
BsLM_0346: nitrate transporter [K02575]
BsLM_3760: nitrite extrusion permease [K02575]

Name of this pathway: Nitrogen metabolism - Bacillus sp. LM 4-2
KEGG pathway balm00910
Class: Metabolism > Energy metabolism

The biological process of the nitrogen cycle is a complex interplay among different microorganisms catalyzing different reactions, where nitrogen is found in various oxidation states ranging from +5 in nitrate to -3 in ammonia. The core nitrogen cycle involves four reduction pathways and two oxidation pathways. Nitrogen fixation is the process of reducing atmospheric molecular nitrogen to ammonia, a biologically useful reduced form incorporated into amino acids and other vital compounds. The ability of fixing atmospheric nitrogen by the nitrogenase enzyme complex is present in restricted prokaryotes (diazotrophs). The other reduction pathways are assimilatory nitrate reduction and dissimilatory nitrate reduction both for conversion to ammonia, and denitrification. Denitrification is a respiration in which nitrate or nitrite is reduced as a terminal electron acceptor under low oxygen or anoxic conditions, producing gaseous nitrogen compounds (N2, NO and N2O) to the atmosphere. The two oxidation pathways are nitrification and anaerobic ammonium oxidation (anammox). Nitrification is the oxidation of ammonia (NH3) with oxygen into nitrite followed by the oxidation of nitrite into nitrate. The first step is performed by ammonia-oxidizing microorganisms (e.g., Nitrosomonas and Nitrosococcus) and the second step by nitrite-oxidizing microorganisms (e.g., Nitrobacter). Anammox is a biochemical process of oxidizing ammonium (NH4+) into dinitrogen gas (N2) using nitrite as an electron acceptor. It occurs in the anammoxosome, a membrane bound compartment inside the cytoplasm, of anammox bacteria (e.g., Planctomycetes).

Modules complete in this genome:
Assimilatory nitrate reduction, nitrate => ammonia (M00531)
